Cardiolipin Biosynthesis CL(12:0/15:0/15:1(9Z)/22:1(9Z)) (SMP0006051, PW006849)

Organism: Saccharomyces cerevisiae
Category: Metabolite Pathway / Metabolic

Reactions:
1. Hydrogen Ion + Glycerone phosphate + NADPH => NADP + Glycerol 3-phosphate
2. (2E)-Hexadecenoyl-CoA + Glycerol 3-phosphate => Coenzyme A + 1-palmitoylglycerol 3-phosphate; catalysed by Glycerol-3-phosphate O-acyltransferase (GPT2, SCT1)
3. Palmityl-CoA + 1-palmitoylglycerol 3-phosphate => Coenzyme A + PA(12:0/15:0); catalysed by oleoyl-CoA: lysophosphatidate acyltransferase (LOA1, ALE1, TGL4, SLC1, TGL5)
4. Transport: PA(12:0/15:0) [Mitochondrial Outer Membrane] => PA(12:0/15:0) [Inner Membrane]; transporter: Ups1/Mdm35p heterodimer (UPS1, MDM35)
5. Transport: PA(12:0/15:0) [Endoplasmic Reticulum] => PA(12:0/15:0) [Mitochondrial Outer Membrane]; transporter: ERMES COMPLEX (MMM1, MDM12, MDM10, MDM34)
6. Cytidine triphosphate + Hydrogen Ion + PA(12:0/15:0) => CDP-DG(12:0/15:0) + Pyrophosphate; catalysed by Phosphatidate cytidylyltransferase (CDS1, TAM41); EC 2.7.7.41
7. CDP-DG(12:0/15:0) + Glycerol 3-phosphate => Cytidine monophosphate + PGP(16:0/16:0) + Hydrogen Ion; catalysed by CDP-diacylglycerol--glycerol-3-phosphate 3-phosphatidyltransferase (PGS1); EC 2.7.8.5
8. Water + PGP(16:0/16:0) => PG(16:0/16:0) + Phosphate; catalysed by Phosphatidylglycerophosphatase GEP4, mitochondrial (GEP4); EC 3.1.3.27
9. PG(16:0/16:0) + CDP-DG(15:1(9Z)/22:1(9Z)) => Cytidine monophosphate + Hydrogen Ion + CL(12:0/15:0/15:1(9Z)/22:1(9Z)); catalysed by Cardiolipin synthase (CMP-forming) (CRD1); EC 2.7.8.41
10. CL(12:0/15:0/15:1(9Z)/22:1(9Z)) => CL(12:0/15:0/15:1(9Z)/22:1(9Z)) (the change is not specified)
11. CL(12:0/15:0/15:1(9Z)/22:1(9Z)) => 1-MLCL(0:0/12:0/15:0/15:1(9Z)); catalysed by lipase Cldp1 (CENPK1137D_3078)
12. 1-MLCL(0:0/12:0/15:0/15:1(9Z)) => 2-MLCL(12:0/15:0/15:1(9Z)/0:0)
13. 2-MLCL(12:0/15:0/15:1(9Z)/0:0) => 2-MLCL(12:0/15:0/15:1(9Z)/0:0) (the change is not specified)
14. 2-MLCL(12:0/15:0/15:1(9Z)/0:0) => CL(12:0/15:0/15:1(9Z)/22:1(9Z)); catalysed by transacylase Taz1p (CENPK1137D_1833)

Proteins:
Glycerol-3-phosphate O-acyltransferase 2 (GPT2, P36148); Glycerol-3-phosphate O-acyltransferase 1 (SCT1, P32784); acyl-CoA:lyso-phospholipid acyltransferase (ALE1, Q08548); Probable 1-acyl-sn-glycerol-3-phosphate acyltransferase (SLC1, P33333); Lipase 4 (TGL4, P36165); Lysophosphatidic acid:oleoyl-CoA acyltransferase 1 (LOA1, Q06508); Lipase 5 (TGL5, Q12043); CDP-diacylglycerol--glycerol-3-phosphate 3-phosphatidyltransferase (PGS1, P25578); Phosphatidate cytidylyltransferase, mitochondrial (TAM41, P53230); Phosphatidylglycerophosphatase GEP4, mitochondrial (GEP4, P38812); Protein UPS1, mitochondrial (UPS1, Q05776); Mitochondrial distribution and morphology protein 34 (MDM34, P53083); Phosphatidate cytidylyltransferase (CDS1, P38221); Mitochondrial distribution and morphology protein 35 (MDM35, O60200); Maintenance of mitochondrial morphology protein 1 (MMM1, P41800); Mitochondrial distribution and morphology protein 10 (MDM10, P18409); Mitochondrial distribution and morphology protein 12 (MDM12, Q92328); Cardiolipin synthase (CMP-forming) (CRD1, Q07560); lipase Cldp1 (CENPK1137D_3078, N1P9W4); transacylase Taz1p (CENPK1137D_1833, N1NWI7)

Metabolites:
(2E)-Hexadecenoyl-CoA; 1-MLCL(0:0/12:0/15:0/15:1(9Z)); 1-palmitoylglycerol 3-phosphate; 2-MLCL(12:0/15:0/15:1(9Z)/0:0); CDP-DG(12:0/15:0); CDP-DG(15:1(9Z)/22:1(9Z)); CL(12:0/15:0/15:1(9Z)/22:1(9Z)); Coenzyme A; Cytidine monophosphate; Cytidine triphosphate; Glycerol 3-phosphate; Glycerone phosphate; Hydrogen Ion; NADP; NADPH; PA(12:0/15:0); PG(16:0/16:0); PGP(16:0/16:0); Palmityl-CoA; Phosphate; Pyrophosphate; Water

Description:
The biosynthesis of cardiolipin (CL) begins in the endoplasmic reticulum. Glycerone phosphate interacts with an NADPH resulting in the release of NADP and glycerol 3-phosphate. Glycerol 3-phosphate reacts with glycerol-3-phosphate O-acyltransferase resulting in the release of 1-acyl-sn-glycerol 3-phosphate (lysophosphatidic acid or LysoPA). The resulting compound reacts with an acyl-CoA via lysophosphatidate acyltransferase, resulting in the release of a phosphatidic acid (PA or 1,2-diacyl-sn-glycerol 3-phosphate). Phosphatidic acid is transported to the mitochondrial outer membrane. Once in, it gets transported into the mitochondrial inner membrane. The phosphatidic acid reacts with cytidine triphosphate through a phosphatidate cytidyltransferase resulting in the release of a CDP-diacylglycerol (CDP-DG). The resulting compound reacts with a glycerol 3-phosphate through a CDP-diacylglycerol-glycerol-3-phosphate 3-phosphatidyltransferase resulting in the release of cytidine monophosphate and phosphatidylglycerophosphate (PGP). PGP reacts with phosphatidylglycerophosphatase GEP4 resulting in the release of phosphatidylglycerol (PG). PG reacts with a CDP-DG through a cardiolipin synthase resulting in the release of CL and cytidine monophosphate. Cardiolipin remodelling begins with the removal of an acyl chain to form 1-monolysocardiolipin (1-MLCL) via the lipase Cld1p. This is followed by the enzyme Taz1p transferring an acyl chain from a phospholipid (e.g. phosphatidylcholine) to reform cardiolipin.

References:
PMID 8196651, PMID 7961476, PMID 15210723, PMID 7476212, PMID 8789261, PMID 9169874, PMID 11544256, PMID 8196765, PMID 24374639, PMID 7608137, PMID 1332308, PMID 8972579, PMID 8203164